Pyruvate metabolism in Bacillus cereus BGSC 6E1
Subsystem of AGORA2 Bacillus cereus BGSC 6E1, a genome-scale metabolic model of Bacillus cereus BGSC 6E1, version 2.01. It holds 21 reactions and 52 genes.

1. aldehyde dehydrogenase (aminoacetaldehyde, nad[c]) (AACGLYDH), EC 1.2.1.3
   Aminoacetaldehyde + Water + Nicotinamide adenine dinucleotide <-> Glycine + 2 proton + Nicotinamide adenine dinucleotide - reduced  (cytosol)
   Genes: BCERE0004_RS17060 or WP_000116798.1 or BCERE0004_RS06135 or WP_000080288.1 or WP_000716476.1
   MetaNetX MNXR27865

2. acetate kinase (ACKr), EC 2.7.2.1
   Acetate + ATP <-> Acetyl phosphate + ADP  (cytosol)
   Genes: BCERE0004_RS22405 or WP_000034581.1
   MetaNetX MNXR390

3. phosphotransacetylase (PTAr), EC 2.3.1.8
   Acetyl-CoA + hydrogenphosphate <-> Acetyl phosphate + Coenzyme A  (cytosol)
   Genes: WP_000067222.1 or BCERE0004_RS26350
   MetaNetX MNXR4502

4. (R)-Acetoin racemase (ACTNR)
   (R)-Acetoin <-> (S)-Acetoin  (cytosol)
   Genes: WP_000589966.1 or BCERE0004_RS18675

5. 2-Oxogluterate synthase (AKGS), EC 1.2.4.2, 1.8.1.4, 2.3.1.61
   Carbon dioxide + Nicotinamide adenine dinucleotide - reduced + Succinyl-CoA -> 2-Oxoglutarate + Coenzyme A + Nicotinamide adenine dinucleotide  (cytosol)
   Genes: BCERE0004_RS06030 or BCERE0004_RS06025
   MetaNetX MNXR595

6. alcohol dehydrogenase (glycerol) (ALCD19), EC 1.1.1.1
   D-Glyceraldehyde + proton + Nicotinamide adenine dinucleotide - reduced <-> Glycerol + Nicotinamide adenine dinucleotide  (cytosol)
   Genes: BCERE0004_RS21285 or WP_000644531.1 or WP_001158515.1 or WP_000546073.1 or WP_000444449.1 or WP_000021739.1 or BCERE0004_RS10740 or BCERE0004_RS12940 or WP_000645285.1 or BCERE0004_RS28535
   MetaNetX MNXR68334

7. alcohol dehydrogenase (butanol) (ALCD4), EC 1.1.1.-
   butanol + Nicotinamide adenine dinucleotide <-> Butanal + proton + Nicotinamide adenine dinucleotide - reduced  (cytosol)
   Genes: (WP_001179102.1 or BCERE0004_RS17925) and unknown gene
   MetaNetX MNXR15352

8. S lactate acetaldehyde lyase formate forming (LACL)
   L-lactate -> Acetaldehyde + Formate  (cytosol)
   Genes: BCERE0004_RS08940

9. acetaldehyde dehydrogenase (acetylating) (ACALD), EC 1.2.1.10
   Acetaldehyde + Coenzyme A + Nicotinamide adenine dinucleotide <-> Acetyl-CoA + proton + Nicotinamide adenine dinucleotide - reduced  (cytosol)
   Genes: WP_001174433.1 or BCERE0004_RS21285
   MetaNetX MNXR353

10. Acetyl-CoA:carbon-dioxide ligase (ADP-forming) (ACCOACL), EC 6.4.1.2
   Acetyl-CoA + Carboxybiotin-carboxyl-carrier protein -> Holocarboxylase (biotin covalent bound to Lys residue of apoC) + Malonyl-CoA  (cytosol)
   Genes: BCERE0004_RS22600 and BCERE0004_RS22605
   MetaNetX MNXR48676

11. L-Lactate dehydrogenase, irreversible (L_LACD)
   2 Ferricytochrome c + L-lactate -> 2 Ferrocytochrome C + 2 proton + Pyruvate  (cytosol)
   Genes: BCERE0004_RS23900 or BCERE0004_RS24490 or WP_000820659.1 or WP_000715326.1 or WP_000715339.1 or BCERE0004_RS09080

12. 2-aceto-2-hydroxybutanoate synthase (ACHBS), EC 2.2.1.6
   2-Oxobutanoate + proton + Pyruvate -> (S)-2-Aceto-2-hydroxybutanoate + Carbon dioxide  (cytosol)
   Genes: WP_000103505.1 or WP_000095856.1 or WP_000816361.1
   MetaNetX MNXR76182

13. 4-hydroxy-2-oxohexanoate pyruvate-lyase (propanal-forming) (HOHPL)
   Propanal + Pyruvate <-> 4-Hydroxy-2-oxohexanoate  (cytosol)
   Genes: BCERE0004_RS09830 or WP_001254086.1

14. D-Lactate Dehydrogenase (LDH_D), EC 1.1.1.28
   D-lactate + Nicotinamide adenine dinucleotide <-> proton + Nicotinamide adenine dinucleotide - reduced + Pyruvate  (cytosol)
   Rhea 16372; KEGG R00704; MetaNetX MNXR101037

15. pyruvate formate lyase (PFL), EC 2.3.1.54
   Coenzyme A + Pyruvate -> Acetyl-CoA + Formate  (cytosol)
   Genes: BCERE0004_RS02330 or BCERE0004_RS02325
   MetaNetX MNXR4175

16. L-Lactate dehydrogenase (ubiquinone) (L_LACD2), EC 1.1.2.3
   L-lactate + Ubiquinone-8 -> Pyruvate + Ubiquinol-8  (cytosol)
   Genes: WP_000715326.1 or WP_000715339.1 or BCERE0004_RS09080 or WP_000820659.1 or BCERE0004_RS24490 or BCERE0004_RS23900
   MetaNetX MNXR55668

17. L-Lactate dehydrogenase (menaquinone) (L_LACD3), EC 1.1.2.3
   L-lactate + Menaquinone 8 -> Menaquinol 8 + Pyruvate  (cytosol)
   Genes: WP_000715339.1 or WP_000715326.1 or BCERE0004_RS09080 or WP_000820659.1 or BCERE0004_RS24490 or BCERE0004_RS23900
   MetaNetX MNXR69304

18. Malic Enzyme (NADP) (ME2), EC 1.1.1.40
   L-malate + Nicotinamide adenine dinucleotide phosphate -> Carbon dioxide + Nicotinamide adenine dinucleotide phosphate - reduced + Pyruvate  (cytosol)
   Genes: BCERE0004_RS22590 or BCERE0004_RS02890
   Rhea 18256; KEGG R00216; MetaNetX MNXR101443

19. Methylglyoxal Synthase (MGSA), EC 4.2.3.3
   Dihydroxyacetone phosphate -> methylglyoxal + hydrogenphosphate  (cytosol)
   Genes: WP_000684755.1 or BCERE0004_RS07405
   Rhea 17940; KEGG R01016; MetaNetX MNXR101551

20. Lactoylglutathione Lyase (LGTHL), EC 4.4.1.5
   Reduced glutathione + methylglyoxal -> (R)-S-lactoylglutathionate(1-)  (cytosol)
   Genes: WP_000581467.1 or BCERE0004_RS15200 or BCERE0004_RS25445 or BCERE0004_RS04170 or WP_002020453.1
   Rhea 19072; KEGG R02530; MetaNetX MNXR100355

21. Hydroxyacylglutathione Hydrolase (GLYOX), EC 3.1.2.6
   Water + (R)-S-lactoylglutathionate(1-) -> Reduced glutathione + proton + D-lactate  (cytosol)
   Genes: BCERE0004_RS20095
   Rhea 25248; KEGG R01736; MetaNetX MNXR100353